One subsystem of 382_genome (pavan-kumar-s/community_modelling), a genome-scale metabolic model of an organism or community that the file does not name: 39 reactions and 16 genes.

1. 2-phospho-D-glycerate hydro-lyase (phosphoenolpyruvate-forming), EC 4.2.1.11
   2-Phospho-D-glycerate <=> H2O + Phosphoenolpyruvate  (cytosol)
   Genes: NODE_1_1387403_1386108
   KEGG R00658; MetaNetX MNXR97932

2. ATP:pyruvate 2-O-phosphotransferase, EC 2.7.1.40
   H+ + ADP + Phosphoenolpyruvate => Pyruvate + ATP  (cytosol)
   Genes: NODE_1_244395_245789 or NODE_1_417965_419380
   KEGG R00200; MetaNetX MNXR103371

3. ATP:pyruvate,water phosphotransferase, EC 2.7.9.2
   H2O + Pyruvate + ATP => Phosphate + 3 H+ + AMP + Phosphoenolpyruvate  (cytosol)
   Genes: NODE_1_275595_273247
   KEGG R00199; MetaNetX MNXR103140

4. GTP:pyruvate 2-O-phosphotransferase, EC 2.7.1.40
   H+ + Phosphoenolpyruvate + GDP => Pyruvate + GTP  (cytosol)
   Genes: NODE_1_244395_245789 or NODE_1_417965_419380
   KEGG R00430; MetaNetX MNXR100460

5. CTP:pyruvate 2-O-phosphotransferase, EC 2.7.1.40
   H+ + Phosphoenolpyruvate + CDP => Pyruvate + CTP  (cytosol)
   Genes: NODE_1_244395_245789 or NODE_1_417965_419380
   KEGG R00572; MetaNetX MNXR103373

6. CTP:D-fructose-6-phosphate 1-phosphotransferase, EC 2.7.1.11
   CTP + D-fructose-6-phosphate => H+ + CDP + D-fructose-1,6-bisphosphate  (cytosol)
   Genes: NODE_1_2685531_2686490
   KEGG R00767; MetaNetX MNXR106674

7. D-Fructose-1,6-bisphosphate 1-phosphohydrolase, EC 3.1.3.11
   H2O + D-fructose-1,6-bisphosphate => Phosphate + D-fructose-6-phosphate  (cytosol)
   Genes: NODE_1_3116548_3115553 or NODE_1_2693546_2692593
   KEGG R00762; MetaNetX MNXR106670

8. ATP:D-fructose-6-phosphate 1-phosphotransferase, EC 2.7.1.11
   ATP + D-fructose-6-phosphate => H+ + ADP + D-fructose-1,6-bisphosphate  (cytosol)
   Genes: NODE_1_2685531_2686490
   KEGG R00756; MetaNetX MNXR106666

9. D-fructose-1,6-bisphosphate D-glyceraldehyde-3-phosphate-lyase (glycerone-phosphate-forming), EC 4.1.2.13, 4.1.2.7
   D-fructose-1,6-bisphosphate <=> Glycerone-phosphate + Glyceraldehyde3-phosphate  (cytosol)
   Genes: NODE_1_712876_711827
   KEGG R01068; MetaNetX MNXR99459

10. D-glyceraldehyde-3-phosphate aldose-ketose-isomerase, EC 5.3.1.1
   Glyceraldehyde3-phosphate <=> Glycerone-phosphate  (cytosol)
   Genes: NODE_1_2689486_2688752
   KEGG R01015; MetaNetX MNXR104918

11. Sedoheptulose 1,7-bisphosphate D-glyceraldehyde-3-phosphate-lyase, EC 4.1.2.13, 4.1.2.7
   Sedoheptulose 1,7-bisphosphate <=> Glycerone-phosphate + D-Erythrose4-phosphate  (cytosol)
   Genes: NODE_1_712876_711827
   KEGG R01829; MetaNetX MNXR99461

12. D-Fructose 1-phosphate D-glyceraldehyde-3-phosphate-lyase, EC 4.1.2.13, 4.1.2.7
   D-fructose-1-phosphate <=> Glycerone-phosphate + D-Glyceraldehyde  (cytosol)
   Genes: NODE_1_712876_711827
   KEGG R02568; MetaNetX MNXR99460

13. beta-D-fructose-1,6-bisphosphate D-glyceraldehyde-3-phosphate-lyase (glycerone-phosphate-forming), EC 4.1.2.13, 4.1.2.7
   1,6-di-O-phosphonato-beta-D-fructofuranose <=> Glycerone-phosphate + Glyceraldehyde3-phosphate  (cytosol)
   Genes: NODE_1_712876_711827

14. D-Glyceraldehyde-3-phosphate:NAD+ oxidoreductase(phosphorylating), EC 1.2.1.12
   Phosphate + NAD + Glyceraldehyde3-phosphate <=> H+ + NADH + 1,3-Bisphospho-D-glycerate  (cytosol)
   Genes: NODE_1_347945_348916 or NODE_1_18896_17904 or NODE_1_1570296_1569283
   KEGG R01061; MetaNetX MNXR100040

15. ATP:3-phospho-D-glycerate 1-phosphotransferase, EC 2.7.2.3
   ATP + 3-Phosphoglycerate <=> ADP + 1,3-Bisphospho-D-glycerate  (cytosol)
   Genes: NODE_1_1569227_1568067
   KEGG R01512; MetaNetX MNXR102538

16. UTP:D-fructose-6-phosphate 1-phosphotransferase, EC 2.7.1.11
   UTP + D-fructose-6-phosphate => H+ + UDP + D-fructose-1,6-bisphosphate  (cytosol)
   Genes: NODE_1_2685531_2686490
   KEGG R00769; MetaNetX MNXR106676

17. ITP:D-fructose-6-phosphate 1-phosphotransferase, EC 2.7.1.11
   ITP + D-fructose-6-phosphate => H+ + IDP + D-fructose-1,6-bisphosphate  (cytosol)
   Genes: NODE_1_2685531_2686490
   KEGG R00770; MetaNetX MNXR106677

18. ITP:pyruvate 2-O-phosphotransferase, EC 2.7.1.40
   H+ + Phosphoenolpyruvate + IDP => Pyruvate + ITP  (cytosol)
   Genes: NODE_1_244395_245789 or NODE_1_417965_419380
   KEGG R00724; MetaNetX MNXR103374

19. ITP:Sedoheptulose 7-phosphate 1-phosphotransferase, EC 2.7.1.11
   ITP + Sedoheptulose7-phosphate => H+ + IDP + Sedoheptulose 1,7-bisphosphate  (cytosol)
   Genes: NODE_1_2685531_2686490

20. ITP:D-Tagatose 6-phosphate 1-phosphotransferase, EC 2.7.1.11
   ITP + D-Tagatose 6-phosphate => H+ + IDP + D-Tagatose 1,6-biphosphate  (cytosol)
   Genes: NODE_1_2685531_2686490
   KEGG R03239; MetaNetX MNXR108041

21. ITP:D-fructose-6-phosphate 1-phosphotransferase, EC 2.7.1.11
   ITP + 6-O-phosphonato-beta-D-fructofuranose => H+ + IDP + 1,6-di-O-phosphonato-beta-D-fructofuranose  (cytosol)
   Genes: NODE_1_2685531_2686490

22. beta-D-Fructose 1,6-bisphosphate 1-phosphohydrolase, EC 3.1.3.11
   H2O + 1,6-di-O-phosphonato-beta-D-fructofuranose => Phosphate + 6-O-phosphonato-beta-D-fructofuranose  (cytosol)
   Genes: NODE_1_3116548_3115553 or NODE_1_2693546_2692593

23. CTP:D-fructose-6-phosphate 1-phosphotransferase, EC 2.7.1.11
   CTP + 6-O-phosphonato-beta-D-fructofuranose => H+ + CDP + 1,6-di-O-phosphonato-beta-D-fructofuranose  (cytosol)
   Genes: NODE_1_2685531_2686490

24. Fructose-bisphosphatase, EC 3.1.3.11
   H2O + 1,6-di-O-phosphonato-beta-D-fructofuranose => Phosphate + D-fructose-6-phosphate  (cytosol)
   Genes: NODE_1_3116548_3115553 or NODE_1_2693546_2692593

25. UTP:D-fructose-6-phosphate 1-phosphotransferase, EC 2.7.1.11
   UTP + 6-O-phosphonato-beta-D-fructofuranose => H+ + UDP + 1,6-di-O-phosphonato-beta-D-fructofuranose  (cytosol)
   Genes: NODE_1_2685531_2686490

26. ATP:D-fructose-6-phosphate 1-phosphotransferase, EC 2.7.1.11
   ATP + 6-O-phosphonato-beta-D-fructofuranose => H+ + ADP + 1,6-di-O-phosphonato-beta-D-fructofuranose  (cytosol)
   Genes: NODE_1_2685531_2686490

27. CTP:Sedoheptulose 7-phosphate 1-phosphotransferase, EC 2.7.1.11
   CTP + Sedoheptulose7-phosphate => H+ + CDP + Sedoheptulose 1,7-bisphosphate  (cytosol)
   Genes: NODE_1_2685531_2686490

28. CTP:D-Tagatose 6-phosphate 1-phosphotransferase, EC 2.7.1.11
   CTP + D-Tagatose 6-phosphate => H+ + CDP + D-Tagatose 1,6-biphosphate  (cytosol)
   Genes: NODE_1_2685531_2686490
   KEGG R03237; MetaNetX MNXR108039

29. UTP:pyruvate 2-O-phosphotransferase, EC 2.7.1.40
   H+ + UDP + Phosphoenolpyruvate => Pyruvate + UTP  (cytosol)
   Genes: NODE_1_244395_245789 or NODE_1_417965_419380
   KEGG R00659; MetaNetX MNXR103372

30. UTP:Sedoheptulose 7-phosphate 1-phosphotransferase, EC 2.7.1.11
   UTP + Sedoheptulose7-phosphate => H+ + UDP + Sedoheptulose 1,7-bisphosphate  (cytosol)
   Genes: NODE_1_2685531_2686490

31. UTP:D-Tagatose 6-phosphate 1-phosphotransferase, EC 2.7.1.11
   UTP + D-Tagatose 6-phosphate => H+ + UDP + D-Tagatose 1,6-biphosphate  (cytosol)
   Genes: NODE_1_2685531_2686490
   KEGG R03238; MetaNetX MNXR108040

32. dATP:pyruvate 2-O-phosphotransferase, EC 2.7.1.40
   H+ + Phosphoenolpyruvate + dADP => Pyruvate + dATP  (cytosol)
   Genes: NODE_1_244395_245789 or NODE_1_417965_419380
   KEGG R01138; MetaNetX MNXR97145

33. dGTP:pyruvate 2-O-phosphotransferase, EC 2.7.1.40
   H+ + Phosphoenolpyruvate + dGDP => Pyruvate + dGTP  (cytosol)
   Genes: NODE_1_244395_245789 or NODE_1_417965_419380
   KEGG R01858; MetaNetX MNXR95613

34. NTP:pyruvate O2-phosphotransferase, EC 2.7.1.40
   H+ + Phosphoenolpyruvate + NDP => Pyruvate + NTP  (cytosol)
   Genes: NODE_1_244395_245789 or NODE_1_417965_419380
   KEGG R02320; MetaNetX MNXR107441

35. 2,3-bisphospho-D-glycerate 2-phosphohydrolase, EC 5.4.2.11, 3.1.3.13
   H2O + DPG => Phosphate + 2 H+ + 3-Phosphoglycerate  (cytosol)
   Genes: NODE_3_5848_5141

36. 2-Phospho-D-glycerate 2,3-phosphomutase, EC 5.4.2.12
   2-Phospho-D-glycerate <=> 3-Phosphoglycerate  (cytosol)
   Genes: NODE_1_2332832_2334373 or NODE_3_5848_5141
   KEGG R01518; MetaNetX MNXR102547

37. ATP:Sedoheptulose 7-phosphate 1-phosphotransferase, EC 2.7.1.11
   ATP + Sedoheptulose7-phosphate => H+ + ADP + Sedoheptulose 1,7-bisphosphate  (cytosol)
   Genes: NODE_1_2685531_2686490
   KEGG R01843; MetaNetX MNXR102510

38. ATP:D-tagatose-6-phosphate 1-phosphotransferase, EC 2.7.1.11
   ATP + D-Tagatose 6-phosphate => H+ + ADP + D-Tagatose 1,6-biphosphate  (cytosol)
   Genes: NODE_1_2685531_2686490 or NODE_1_795939_795016
   KEGG R03236; MetaNetX MNXR102509

39. 3-Phospho-D-erythronate hydro-lyase, EC 4.2.1.11
   3-Phospho-D-erythronate <=> H2O + Phosphoenol-4-deoxy-3-tetrulosonate  (cytosol)
   Genes: NODE_1_1387403_1386108
   KEGG R04206; MetaNetX MNXR108733

Genes: NODE_1_275595_273247, NODE_1_244395_245789, NODE_1_417965_419380, NODE_1_1387403_1386108, NODE_1_2685531_2686490, NODE_1_3116548_3115553, NODE_1_2693546_2692593, NODE_1_2689486_2688752, NODE_1_347945_348916, NODE_1_18896_17904, NODE_1_1570296_1569283, NODE_1_712876_711827, NODE_1_1569227_1568067, NODE_3_5848_5141, NODE_1_2332832_2334373, NODE_1_795939_795016

Subsystem: glycolysis II (from fructose 6-phosphate)